AGORA2 Providencia alcalifaciens PAL 1: Peptide metabolism
Organism: Providencia alcalifaciens PAL 1
18 reactions and 6 genes.
Reactions are grouped by the subsystem they have in other AGORA2 strains.

1. Hydrolysis of L-alanyl-L-aspartate, EC 3.4.11.23
   L-alanyl-L-aspartate + H2O ⇌ L-alanine + L-aspartate  (cytoplasm)
   Genes: HMPREF1566_RS05955 or HMPREF1566_RS17190 or HMPREF1566_RS13355 or HMPREF1566_RS07065 or HMPREF1566_RS14615 or HMPREF1566_RS00905 or HMPREF1566_RS14615

2. Hydrolysis of L-alanyl-L-glutamine, EC 3.4.11.23
   L-alanyl-L-glutamine + H2O ⇌ L-alanine + L-glutamine  (cytoplasm)
   Genes: HMPREF1566_RS17190 or HMPREF1566_RS05955 or HMPREF1566_RS13355 or HMPREF1566_RS07065 or HMPREF1566_RS14615 or HMPREF1566_RS00905 or HMPREF1566_RS14615

3. Hydrolysis of L-alanyl-L-glutamate, EC 3.4.11.23
   L-alanyl-L-glutamate + H2O ⇌ L-alanine + L-glutamate  (cytoplasm)
   Genes: HMPREF1566_RS05955 or HMPREF1566_RS17190 or HMPREF1566_RS13355 or HMPREF1566_RS07065 or HMPREF1566_RS14615 or HMPREF1566_RS00905 or HMPREF1566_RS14615

4. Hydrolysis of L-alanylglycine, EC 3.4.11.23
   L-alanylglycine + H2O ⇌ L-alanine + Glycine  (cytoplasm)
   Genes: HMPREF1566_RS05955 or HMPREF1566_RS17190 or HMPREF1566_RS13355 or HMPREF1566_RS07065 or HMPREF1566_RS14615 or HMPREF1566_RS00905 or HMPREF1566_RS14615

5. Hydrolysis of L-alanyl-L-histidine, EC 3.4.11.23
   L-alanyl-L-histidine + H2O ⇌ L-alanine + L-histidine  (cytoplasm)
   Genes: HMPREF1566_RS17190 or HMPREF1566_RS05955 or HMPREF1566_RS13355 or HMPREF1566_RS07065 or HMPREF1566_RS14615 or HMPREF1566_RS00905 or HMPREF1566_RS14615

6. Hydrolysis of L-alanyl-L-leucine, EC 3.4.11.23
   L-alanyl-L-leucine + H2O ⇌ L-alanine + L-leucine  (cytoplasm)
   Genes: HMPREF1566_RS05955 or HMPREF1566_RS17190 or HMPREF1566_RS13355 or HMPREF1566_RS07065 or HMPREF1566_RS14615 or HMPREF1566_RS00905 or HMPREF1566_RS14615

7. Hydrolysis of L-alanyl-L-threonine, EC 3.4.11.23
   L-alanyl-L-threonine + H2O ⇌ L-alanine + L-threonine  (cytoplasm)
   Genes: HMPREF1566_RS05955 or HMPREF1566_RS17190 or HMPREF1566_RS13355 or HMPREF1566_RS07065 or HMPREF1566_RS14615 or HMPREF1566_RS00905 or HMPREF1566_RS14615

8. Hydrolysis of L-methionyl-L-alanine, EC 3.4.11.23
   H2O + L-methionyl-L-alanine ⇌ L-alanine + L-methionine  (cytoplasm)
   Genes: HMPREF1566_RS17190 or HMPREF1566_RS05955 or HMPREF1566_RS13355 or HMPREF1566_RS07065 or HMPREF1566_RS14615 or HMPREF1566_RS00905 or HMPREF1566_RS14615

9. Hydrolysis of Glycyl-L-methionine, EC 3.4.11.23
   Glycyl-L-methionine + H2O ⇌ Glycine + L-methionine  (cytoplasm)
   Genes: HMPREF1566_RS17190 or HMPREF1566_RS05955 or HMPREF1566_RS13355 or HMPREF1566_RS07065 or HMPREF1566_RS14615 or HMPREF1566_RS00905 or HMPREF1566_RS14615

10. Hydrolysis of Glycyl-L-asparagine, EC 3.4.11.23
   Glycyl-L-asparagine + H2O ⇌ L-asparagine + Glycine  (cytoplasm)
   Genes: HMPREF1566_RS17190 or HMPREF1566_RS05955 or HMPREF1566_RS13355 or HMPREF1566_RS07065 or HMPREF1566_RS14615 or HMPREF1566_RS00905 or HMPREF1566_RS14615

11. Hydrolysis of Glycyl-L-aspartate, EC 3.4.11.23
   Glycyl-L-aspartate + H2O ⇌ L-aspartate + Glycine  (cytoplasm)
   Genes: HMPREF1566_RS17190 or HMPREF1566_RS05955 or HMPREF1566_RS13355 or HMPREF1566_RS07065 or HMPREF1566_RS14615 or HMPREF1566_RS00905 or HMPREF1566_RS14615

12. Hydrolysis of Glycyl-L-glutamine, EC 3.4.11.23
   Glycyl-L-glutamine + H2O ⇌ L-glutamine + Glycine  (cytoplasm)
   Genes: HMPREF1566_RS17190 or HMPREF1566_RS05955 or HMPREF1566_RS13355 or HMPREF1566_RS07065 or HMPREF1566_RS14615 or HMPREF1566_RS00905 or HMPREF1566_RS14615

13. Hydrolysis of Glycyl-L-glutamate, EC 3.4.11.23
   Glycyl-L-glutamate + H2O ⇌ L-glutamate + Glycine  (cytoplasm)
   Genes: HMPREF1566_RS05955 or HMPREF1566_RS17190 or HMPREF1566_RS13355 or HMPREF1566_RS07065 or HMPREF1566_RS14615 or HMPREF1566_RS00905 or HMPREF1566_RS14615

14. Hydrolysis of Glycylleucine, EC 3.4.11.2
   Glycylleucine + H2O ⇌ Glycine + L-leucine  (cytoplasm)
   Genes: HMPREF1566_RS05955 or HMPREF1566_RS17190 or HMPREF1566_RS13355 or HMPREF1566_RS07065 or HMPREF1566_RS14615 or HMPREF1566_RS00905 or HMPREF1566_RS14615

15. Hydrolysis of Glycylphenylalanine, EC 3.4.11.2
   Glycylphenylalanine + H2O ⇌ Glycine + L-phenylalanine  (cytoplasm)
   Genes: HMPREF1566_RS17190 or HMPREF1566_RS05955 or HMPREF1566_RS13355 or HMPREF1566_RS07065 or HMPREF1566_RS14615 or HMPREF1566_RS00905 or HMPREF1566_RS14615

16. Hydrolysis of Prolylglycine, EC 3.4.13.18
   Glycylproline + H2O ⇌ Glycine + L-proline  (cytoplasm)
   Genes: HMPREF1566_RS05955 or HMPREF1566_RS17190 or HMPREF1566_RS13355 or HMPREF1566_RS07065 or HMPREF1566_RS14615 or HMPREF1566_RS00905 or HMPREF1566_RS14615

17. Hydrolysis of Glycyl-L-tyrosine, EC 3.4.11.23
   Glycyl-L-tyrosine + H2O ⇌ Glycine + L-tyrosine  (cytoplasm)
   Genes: HMPREF1566_RS05955 or HMPREF1566_RS17190 or HMPREF1566_RS13355 or HMPREF1566_RS07065 or HMPREF1566_RS14615 or HMPREF1566_RS00905 or HMPREF1566_RS14615

18. Gly-Cys aminopeptidase
   Gly-Cys + H2O → L-cysteine + Glycine  (cytoplasm)
   Genes: HMPREF1566_RS05955 or HMPREF1566_RS17190 or HMPREF1566_RS13355 or HMPREF1566_RS07065 or HMPREF1566_RS14615 or HMPREF1566_RS00905 or HMPREF1566_RS14615

Genes: HMPREF1566_RS05955, HMPREF1566_RS17190, HMPREF1566_RS13355, HMPREF1566_RS07065, HMPREF1566_RS14615, HMPREF1566_RS00905